AGORA 1.03 Pseudobutyrivibrio ruminis AD2017: Valine, leucine, and isoleucine metabolism
Organism: Pseudobutyrivibrio ruminis AD2017
25 reactions and 16 genes.

1. (R)-2,3-Dihydroxy-3-methylpentanoate:NADP+ oxidoreductase (23DHMPO)
   (R)-2,3-Dihydroxy-3-methylpentanoate + NADP+ <-> (R)-3-Hydroxy-3-methyl-2-oxopentanoate + H+ + NADPH  (cytosol)
   Genes: g.208698.CDS.598 or g.208698.CDS.598

2. (S)-2-Aceto-2-hydroxybutanoate isomerase (2AHBUTI)
   (S)-2-Aceto-2-hydroxybutanoate <-> (R)-3-Hydroxy-3-methyl-2-oxopentanoate  (cytosol)
   Genes: g.208698.CDS.598 or g.208698.CDS.598

3. dihydroxy-acid dehydratase (2,3-dihydroxy-3-methylbutanoate) (DHAD1), EC 4.2.1.9
   (R)-2,3-Dihydroxy-3-methylbutanoate -> 3-methyl-2-oxobutanoate + H2O  (cytosol)
   Genes: g.208698.CDS.2192

4. 3-methyl-2-oxobutanoate synthase (3MOBS)
   3-Carboxy-3-hydroxy-4-methylpentanoate + CoA + H+ <-> 3-methyl-2-oxobutanoate + Acetyl-CoA + H2O  (cytosol)
   Genes: g.208698.CDS.1657

5. 2-oxoisovalerate dehydrogenase (acylating; 3-methyl-2-oxobutanoate) (OIVD2), EC 1.2.1.25
   3-methyl-2-oxobutanoate + CoA + NAD+ -> CO2 + isobutyryl-CoA(4-) + NADH  (cytosol)

6. acyl-CoA dehydrogenase (Isobutiryl-CoA) (ACOADH2), EC 1.3.99.2
   2 isobutyryl-CoA(4-) + O2 -> 2 2-Methylprop-2-enoyl-CoA + 2 H2O  (cytosol)
   Genes: g.208698.CDS.945

7. Valine Transaminase (VALTA), EC 2.6.1.42, 2.6.1.6
   2-Oxoglutarate + L-valine <-> 3-methyl-2-oxobutanoate + L-glutamate(1-)  (cytosol)
   Genes: g.208698.CDS.133

8. Isoleucine Transaminase (ILETA), EC 2.6.1.42
   2-Oxoglutarate + L-isoleucine <-> 3-methyl-2-oxopentanoate + L-glutamate(1-)  (cytosol)
   Genes: g.208698.CDS.133

9. 2-oxoisovalerate dehydrogenase (acylating; 3-methyl-2-oxopentanoate) (OIVD3), EC 1.2.1, 1.2.1.25
   3-methyl-2-oxopentanoate + CoA + NAD+ -> 2-methylbutanoyl-CoA(4-) + CO2 + NADH  (cytosol)
   Genes: unknown gene

10. (S)-2-methylbutanoyl-CoA:oxygen 2,3-oxidoreductase (ACOAD20), EC 1.3.99.2
   2 2-methylbutanoyl-CoA(4-) + O2 -> 2 2-methylcrotonoyl-CoA(4-) + 2 H2O  (cytosol)
   Genes: g.208698.CDS.945

11. Leucine Transaminase (LEUTA), EC 2.6.1.42, 2.6.1.6, 2.6.1.67
   2-Oxoglutarate + L-leucine <-> 4-methyl-2-oxopentanoate + L-glutamate(1-)  (cytosol)
   Genes: g.208698.CDS.133

12. 2-oxoisovalerate dehydrogenase (acylating; 4-methyl-2-oxopentaoate) (OIVD1r), EC 1.2.1, 1.2.1.25
   4-methyl-2-oxopentanoate + CoA + NAD+ <-> CO2 + Isovaleryl-CoA + NADH  (cytosol)
   Genes: unknown gene

13. Dihydroxy-acid dehydratase (2,3-dihydroxy-3-methylpentanoate) (DHAD2), EC 4.2.1.9
   (R)-2,3-Dihydroxy-3-methylpentanoate -> 3-methyl-2-oxopentanoate + H2O  (cytosol)
   Genes: g.208698.CDS.2192

14. 3 hydroxyisobutyrate dehydrogenase (HIBD)
   3-hydroxy-2-methylpropanoate + NAD+ -> 2-methyl-3-oxopropanoate + H+ + NADH  (cytosol)
   Genes: g.208698.CDS.1071

15. 3-isopropylmalate dehydrogenase (EC 1.1.1.85) (IPMDr)
   3-Carboxy-2-hydroxy-4-methylpentanoate + NAD+ <-> 3-Carboxy-4-methyl-2-oxopentanoate + H+ + NADH  (cytosol)
   Genes: g.208698.CDS.2048 or g.208698.CDS.2048

16. 2-Oxo-4-methyl-3-carboxypentanoate decarboxylation (OMCDC), EC 1.1.1.85
   3-Carboxy-4-methyl-2-oxopentanoate + H+ -> 4-methyl-2-oxopentanoate + CO2  (cytosol)
   Genes: g.208698.CDS.2048

17. 3-isopropylmalate dehydratase (IPPMIa), EC 4.2.1.33
   3-Carboxy-2-hydroxy-4-methylpentanoate <-> 2-Isopropylmaleate + H2O  (cytosol)
   Genes: (g.208698.CDS.457 or g.208698.CDS.492) or (g.208698.CDS.868 or g.208698.CDS.540) or ((g.208698.CDS.540 or g.208698.CDS.868) and (g.208698.CDS.492 or g.208698.CDS.457))

18. 2-isopropylmalate hydratase (IPPMIb), EC 4.2.1.33
   2-Isopropylmaleate + H2O <-> 3-Carboxy-3-hydroxy-4-methylpentanoate  (cytosol)
   Genes: (g.208698.CDS.492 or g.208698.CDS.457) or (g.208698.CDS.540 or g.208698.CDS.868) or ((g.208698.CDS.540 or g.208698.CDS.868) and (g.208698.CDS.492 or g.208698.CDS.457))

19. ketol-acid reductoisomerase (2,3-dihydroxy-3-methylbutanoate) (KARA1), EC 1.1.1.383, 1.1.1.86
   (R)-2,3-Dihydroxy-3-methylbutanoate + NADP+ <-> (S)-2-Acetolactate + H+ + NADPH  (cytosol)
   Genes: g.208698.CDS.598 or g.208698.CDS.598

20. 2-Acetolactate pyruvate-lyase (carboxylating) (ACLS_b), EC 2.2.1.6
   (S)-2-Acetolactate + Thiamine diphosphate <-> Hydroxy ethyl Thiamin diphosphate + pyruvate  (cytosol)
   Genes: (g.208698.CDS.2141 or g.208698.CDS.1354) and (g.208698.CDS.231 or g.208698.CDS.1882)

21. (S)-2-Aceto-2-hydroxybutanoate pyruvate-lyase (carboxylating) (ACHBPL)
   2-Oxobutanoate + Hydroxy ethyl Thiamin diphosphate <-> (S)-2-Aceto-2-hydroxybutanoate + Thiamine diphosphate  (cytosol)
   Genes: (g.208698.CDS.1882 or g.208698.CDS.231) and (g.208698.CDS.1354 or g.208698.CDS.2141)

22. pyruvatethiamin diphosphate acetaldehydetransferase (ACLS_a)
   H+ + pyruvate + Thiamine diphosphate -> CO2 + Hydroxy ethyl Thiamin diphosphate  (cytosol)
   Genes: (g.208698.CDS.1882 or g.208698.CDS.231) and (g.208698.CDS.2141 or g.208698.CDS.1354)

23. (S)-2-Acetolactate isomerase (ALACI)
   (S)-2-Acetolactate <-> 2-Oxo-3-hydroxyisovalerate  (cytosol)
   Genes: g.208698.CDS.598

24. ketol-acid reductoisomerase (2,3-dihydroxy-3-methylbutanoate) (KARA3)
   (R)-2,3-Dihydroxy-3-methylbutanoate + NADP+ <-> 2-Oxo-3-hydroxyisovalerate + H+ + NADPH  (cytosol)
   Genes: g.208698.CDS.598 or g.208698.CDS.598

25. 2-Methylacetyl-CoA thiolase (MACCOAT), EC 2.3.1.16, 2.3.1.9
   2-methylacetoacetyl-CoA(4-) + CoA -> Acetyl-CoA + Propanoyl-CoA  (cytosol)
   Genes: g.208698.CDS.1205